Path2Models BMID000000142613: Reactions with no subsystem
Organism: Bacillus subtilis subsp. subtilis str. BAB-1
23 reactions and 46 genes.

- AH2 + fumarate(2-) <=> succinate(2-) + an oxidized electron acceptor in the intracellular. succinate:acceptor oxidoreductase (EC 1.3.99.1), encoded by I653_13565 or I653_13570 or I653_13575. KEGG R00412.
- H(+) + thioredoxin + trioxidosulfanidosulfate(1-) + O-acetyl-L-serine zwitterion <=> thioredoxin disulfide + acetate + L-cysteine zwitterion + HSO(3)(-) in the intracellular. O3-acetyl-L-serine:thiosulfate 2-amino-2-carboxyethyltransferase (reducing, L-cysteine-forming) (EC 2.5.1.47, 2.5.1.49, 4.2.99.8), encoded by I653_00365 or I653_12945 or I653_14350. KEGG R04859.
- citrate <=> acetate + oxaloacetate in the intracellular. citrate oxaloacetate-lyase (forming acetate from the pro-S carboxymethyl group of citrate) (EC 4.1.3.6), encoded by I653_04755 or I653_11580 or I653_13920. KEGG R00362.
- 2 H2O + formaldehyde <=> methanol + hydrogen peroxide in the intracellular. methanol:hydrogen-peroxide oxidoreductase (EC 1.11.1.21, 1.11.1.6, 1.11.1.7), encoded by I653_04430 or I653_18965 or I653_19175. KEGG R00602.
- H2O + cystathionine <=> homocysteine zwitterion + NH4(+) + pyruvate in the intracellular. Cystathionine L-homocysteine-lyase (deaminating) (EC 4.4.1.8), encoded by I653_06040 or I653_12940 or I653_15130. KEGG R01285.
- pyruvate + 2-Hydroxyethyl-ThPP <=> H(+) + 2-acetyllactate + Thiamine diphosphate in the intracellular. 2-Acetolactate pyruvate-lyase (carboxylating) (EC 2.2.1.6), encoded by I653_13500 or I653_13505 or I653_17580. KEGG R03050, R04672.
- CoA + pyruvate + NAD(+) <=> NADH(2-) + CO(2) + acetyl-CoA(4-) in the intracellular. pyruvate:NAD+ 2-oxidoreductase (CoA-acetylating) (EC 1.2.1.-, 1.2.1.51, 1.2.4.1, 1.8.1.4, 2.3.1.12), encoded by I653_04045 or I653_04050 or I653_04055 or I653_04060 or I653_07490 or I653_07495 or I653_07500 or I653_07505 or I653_11540. KEGG R00209.
- acetyl-CoA(4-) + Carboxybiotin-carboxyl-carrier protein <=> malonyl-CoA(5-) + Holo-[carboxylase] in the intracellular. Acetyl-CoA:carbon-dioxide ligase (ADP-forming) (EC 6.4.1.2), encoded by I653_09475 or I653_09480 or I653_11690 or I653_11695 or I653_13950 or I653_13955. KEGG R04386.
- ATP + bicarbonate + Holo-[carboxylase] <=> Carboxybiotin-carboxyl-carrier protein + ADP + phosphate in the intracellular. biotin-carboxyl-carrier-protein:carbon-dioxide ligase (ADP-forming) (EC 6.3.4.14), encoded by I653_09480 or I653_11690 or I653_09475 or I653_11695 or I653_13950 or I653_13955. KEGG R04385.
- 5,6,7,8-tetrahydrosarcinapterin + acetyl-CoA(4-) <=> 5-methyltetrahydrosarcinapterin(4-) + CoA + carbon monoxide(1+) in the intracellular. Tetrahydrosarcinapterin + Acetyl-CoA <=> 5-Methyl-H4SPT + CoA + CO (EC 2.3.1.-), encoded by I653_15660. KEGG R10219.
- H(+) + 3-methyl-2-oxobutanoate + Enzyme N6-(lipoyl)lysine <=> CO(2) + [Dihydrolipoyllysine-residue (2-methylpropanoyl)transferase] S-(2-methylpropanoyl)dihydrolipoyllysine in the intracellular. 3-methyl-2-oxobutanoate:[dihydrolipoyllysine-residue (2-methylpropanoyl)transferase] lipoyllysine 2-oxidoreductase (decarboxylating, acceptor-2-methylpropanoylating) (EC 1.2.4.4), encoded by I653_11530 or I653_11535. KEGG R01701.
- H(+) + (S)-3-methyl-2-oxovalerate + Enzyme N6-(lipoyl)lysine <=> CO(2) + [Dihydrolipoyllysine-residue (2-methylpropanoyl)transferase] S-(2-methylbutanoyl)dihydrolipoyllysine in the intracellular. (S)-3-Methyl-2-oxopentanoate:[dihydrolipoyllysine-residue (2-methylpropanoyl)transferase] lipoyllysine 2-oxidoreductase (decarboxylating, acceptor-2-methylpropanoylating) (EC 1.2.4.4), encoded by I653_11530 or I653_11535. KEGG R04225.
- H(+) + 4-methyl-2-oxopentanoate + Enzyme N6-(lipoyl)lysine <=> CO(2) + [Dihydrolipoyllysine-residue (2-methylpropanoyl)transferase] S-(3-methylbutanoyl)dihydrolipoyllysine in the intracellular. 4-methyl-2-oxopentanoate:[dihydrolipoyllysine-residue (2-methylpropanoyl)transferase] lipoyllysine 2-oxidoreductase (decarboxylating, acceptor-2-methylpropanoylating) (EC 1.2.4.4), encoded by I653_11530 or I653_11535. KEGG R01702.
- CoA + 2-oxoglutarate + NAD(+) <=> NADH(2-) + CO(2) + succinyl-CoA(5-) in the intracellular. 2-Oxoglutarate dehydrogenase complex (EC 1.2.1.52, 1.2.4.2, 1.8.1.4, 2.3.1.61), encoded by I653_04060 or I653_07505 or I653_10020 or I653_10025 or I653_11540. KEGG R08549.
- 2 H(+) + 2-oxoglutarate + Enzyme N6-(lipoyl)lysine <=> CO(2) + [Dihydrolipoyllysine-residue succinyltransferase] S-succinyldihydrolipoyllysine in the intracellular. 2-oxoglutarate:[dihydrolipoyllysine-residue succinyltransferase]-lipoyllysine 2-oxidoreductase (decarboxylating, acceptor-succinylating) (EC 1.2.4.2), encoded by I653_04060 or I653_07505 or I653_10020 or I653_10025 or I653_11540. KEGG R01700.
- H(+) + formate <=> CO(2) + H2 in the intracellular. R09094, encoded by I653_06200 or I653_12925. KEGG R09094.
- NAD(+) + (2R,3S)-3-isopropylmalate(2-) <=> NADH(2-) + CO(2) + 4-methyl-2-oxopentanoate in the intracellular. RXN-13158.c (EC 1.1.1.85), encoded by I653_13485. KEGG R10052.
- 3 H(+) + 2 NADH(2-) + L-histidine zwitterion <=> L-histidinol(1+) + H2O + 2 NAD(+) in the intracellular. L-Histidinol:NAD+ oxidoreductase (EC 1.1.1.23), encoded by I653_17000. KEGG R01158.
- isocitrate(3-) <=> citrate in the intracellular. citrate hydroxymutase (EC 4.2.1.3), encoded by I653_09330. KEGG R01324.
- (2S)-2-isopropylmalate(2-) <=> (2R,3S)-3-isopropylmalate(2-) in the intracellular. 3-isopropylmalate dehydratase (EC 4.2.1.33), encoded by I653_13480 or I653_13475. KEGG R10170.
- glycine + L-tyrosine zwitterion + L-aspartate(1-) + L-lysinium(1+) + L-threonine zwitterion + L-isoleucine zwitterion + L-leucine zwitterion + L-valine zwitterion + L-argininium(1+) + L-asparagine zwitterion + glutamate(1-) + L-glutamine zwitterion + L-proline + L-histidine zwitterion + L-alanine zwitterion + L-serine + L-cysteine zwitterion + L-methionine zwitterion + L-phenylalanine + L-tryptophan zwitterion + AMP + GMP(3-) + CMP + UMP(2-) + dAMP + dGMP(2-) + dCMP(2-) + dTMP + glycogen + ATP => ADP + phosphate + biomass in the biomass. BIOMASS_REACTION, no gene assigned.
- 2-iminoacetate + C15815 + L-tyrosine zwitterion <=> 4-methyl-5-(2-phosphonatooxyethyl)thiazole(2-) in the intracellular. R07465, encoded by I653_05940. KEGG R07465.
- 4-methyl-5-(2-phosphonatooxyethyl)thiazole(2-) <=> C15815 + 1-deoxy-D-xylulose 5-phosphate(2-) + L-tyrosine zwitterion in the intracellular. R07464, encoded by I653_05940. KEGG R07464.